One subsystem of 2014_09_19_dead (marichards/methanococcus), a genome-scale metabolic model of an organism or community that the file does not name: 3 reactions and 8 genes.
The model file names no subsystems; reactions are grouped by the subsystem or pathway that their identifiers have in BiGG, VMH, KEGG or MetaCyc, so a group may be only a fragment of its pathway.

1. reduced ferredoxin:dinitrogen oxidoreductase (ATP-hydrolysing), EC 1.18.6.1
   16 H2O + 16 ATP + 4 Reducedferredoxin + N2 <=> 6 H + 16 Phosphate + 16 ADP + 2 NH3 + 4 Oxidizedferredoxin + H2  (cytosol)
   Genes: mmp0853 and mmp0856 and mmp0857 and mmp0858 and mmp0859 and mmp0860

2. carbamate hydro-lyase, EC 4.2.1.104
   2 H + Carbamate <=> CO2 + NH3  (cytosol)

3. Carbonic acid hydro-lyase, EC 4.2.1.1
   CO2 + H2O => H + H2CO3  (cytosol)
   Genes: mmp1299 or mmp0049

Genes: mmp0853, mmp0856, mmp0857, mmp0858, mmp0859, mmp0860, mmp1299, mmp0049

Subsystem: Nitrogen metabolism